One subsystem of AGORA 1.03 Prevotella nigrescens ATCC 33563, a genome-scale metabolic model of Prevotella nigrescens ATCC 33563: 6 reactions and 6 genes.

1. glutamate racemase, EC 5.1.1.3
   D-Glutamate <=> L-glutamate(1-)  (cytosol)
   Genes: 997352.4.peg.1311

2. Glutamine Synthetase, EC 6.3.1.2
   ATP + L-glutamate(1-) + Ammonium => ADP + L-glutamine + proton + hydrogenphosphate  (cytosol)
   Genes: 997352.4.peg.1715

3. glutaminase, EC 1.4.1.13, 1.4.7.1, 3.5.1.2
   L-glutamine + Water => L-glutamate(1-) + Ammonium  (cytosol)
   Genes: g.28899.CDS.1075

4. glutamate dehydrogenase (NADP), EC 1.4.1.13, 1.4.1.3, 1.4.1.4
   L-glutamate(1-) + Water + Nicotinamide adenine dinucleotide phosphate <=> 2-Oxoglutarate + proton + Nicotinamide adenine dinucleotide phosphate - reduced + Ammonium  (cytosol)
   Genes: 997352.4.peg.994

5. L-Glutamate:NADP+ oxidoreductase (transaminating)
   2 L-glutamate(1-) + Nicotinamide adenine dinucleotide phosphate <=> 2-Oxoglutarate + L-glutamine + proton + Nicotinamide adenine dinucleotide phosphate - reduced  (cytosol)
   Genes: g.28899.CDS.250 and unknown gene

6. glutamate synthase (NADPH), EC 1.4.1.13
   2-Oxoglutarate + L-glutamine + proton + Nicotinamide adenine dinucleotide phosphate - reduced => 2 L-glutamate(1-) + Nicotinamide adenine dinucleotide phosphate  (cytosol)
   Genes: 997352.4.peg.709

Genes: 997352.4.peg.1715, 997352.4.peg.994, g.28899.CDS.1075, g.28899.CDS.250, 997352.4.peg.1311, 997352.4.peg.709

Subsystem: Glutamate metabolism